AGORA2 Enterococcus faecalis B3336: Valine, leucine, and isoleucine metabolism
Organism: Enterococcus faecalis B3336
14 reactions and 7 genes.

1. (S)-2-methylbutanoyl-CoA:enzyme N6-(dihydrolipoyl)lysine S-(2-methylbutanoyl)transferase, EC 2.3.1.168
   2-methylbutanoyl-CoA(4-) + dihydrolipoamide ⇌ S-(2-Methylbutanoyl)-dihydrolipoamide + Coenzyme A  (cytosol)
   Genes: SQ3_RS13550
   MetaNetX MNXR80058

2. 3-methylbutanoyl-CoA:enzyme N6-(dihydrolipoyl)lysine, EC 2.3.1.168
   dihydrolipoamide + Isovaleryl-CoA ⇌ S-(2-Methylbutanoyl)-dihydrolipoamide + Coenzyme A  (cytosol)
   Genes: SQ3_RS13550
   MetaNetX MNXR80105

3. LPAMMBT2, EC 1.2.4.4
   2-Methyl-1-hydroxybutyl-TPP + lipoamide ⇌ S-(2-Methylbutanoyl)-dihydrolipoamide + Thiamine diphosphate  (cytosol)
   Genes: SQ3_RS13555 and SQ3_RS13560
   MetaNetX MNXR80309

4. Branched-chain alpha-keto acid dehydrogenase, E1 component, beta subunit (EC 1.2.4.4)
   3-methyl-2-oxobutanoate + proton + Thiamine diphosphate → 2-Methyl-1-hydroxypropyl-TPP + Carbon dioxide  (cytosol)
   Genes: SQ3_RS13560 and SQ3_RS13555
   MetaNetX MNXR75110

5. LPAMMPT, EC 1.2.4.4
   2-Methyl-1-hydroxypropyl-TPP + lipoamide ⇌ S-(2-Methylpropanoyl)-dihydrolipoamide + Thiamine diphosphate  (cytosol)
   Genes: SQ3_RS13560 and SQ3_RS13555
   MetaNetX MNXR80306

6. 2-methylpropanoyl-coa[c]:enzyme N6-(dihydrolipoyl)lysine, EC 2.3.1.168
   dihydrolipoamide + isobutyryl-CoA(4-) ⇌ S-(2-Methylpropanoyl)-dihydrolipoamide + Coenzyme A  (cytosol)
   Genes: SQ3_RS13550
   MetaNetX MNXR79575

7. 3 methyl 2 oxopentanoate decarboxylase, EC 1.2.4.4
   3-methyl-2-oxopentanoate + proton + Thiamine diphosphate → 2-Methyl-1-hydroxybutyl-TPP + Carbon dioxide  (cytosol)
   Genes: SQ3_RS13560 and SQ3_RS13555
   MetaNetX MNXR80308

8. 4-methyl-2-oxopentanoate decarboxylase, EC 1.2.4.4
   4-methyl-2-oxopentanoate + proton + Thiamine diphosphate → 3-Methyl-1-hydroxybutyl-TPP + Carbon dioxide  (cytosol)
   Genes: SQ3_RS13560 and SQ3_RS13555
   MetaNetX MNXR75112

9. LPAMMBT, EC 1.2.4.4
   3-Methyl-1-hydroxybutyl-TPP + lipoamide ⇌ S-(3-Methylbutanoyl)-dihydrolipoamide + Thiamine diphosphate  (cytosol)
   Genes: SQ3_RS13560 and SQ3_RS13555
   MetaNetX MNXR80307

10. pyruvatethiamin diphosphate acetaldehydetransferase, EC 2.2.1.6
   proton + Pyruvate + Thiamine diphosphate → Carbon dioxide + Hydroxy ethyl Thiamin diphosphate  (cytosol)
   Genes: SQ3_RS11655 or (SQ3_RS12355 and SQ3_RS12350)
   MetaNetX MNXR73600

11. Lipoamide synthase, EC 1.2.4.1
   S-Acetyldihydrolipoamide + Thiamine diphosphate → Hydroxy ethyl Thiamin diphosphate + lipoamide  (cytosol)
   Genes: SQ3_RS12355 and SQ3_RS12350
   MetaNetX MNXR79609

12. Isoleucine Transaminase, EC 2.6.1.42
   2-Oxoglutarate + L-isoleucine ⇌ 3-methyl-2-oxopentanoate + L-glutamate  (cytosol)
   Genes: 1157398.3.1683_18.peg
   Rhea 24804; KEGG R02199; MetaNetX MNXR96228

13. Leucine Transaminase, EC 2.6.1.42, 2.6.1.6, 2.6.1.67
   2-Oxoglutarate + L-leucine ⇌ 4-methyl-2-oxopentanoate + L-glutamate  (cytosol)
   Genes: 1157398.3.1683_18.peg
   Rhea 18324; KEGG R01090; MetaNetX MNXR96229

14. Valine Transaminase, EC 2.6.1.42, 2.6.1.6
   2-Oxoglutarate + L-valine ⇌ 3-methyl-2-oxobutanoate + L-glutamate  (cytosol)
   Genes: 1157398.3.1683_18.peg
   KEGG R01214; MetaNetX MNXR96230